F_prausnitzii_A2165 (cumbof/muODE): NAD de novo biosynthesis I (from aspartate)
Organism: an organism or community that the file does not name
5 reactions and 2 genes.

1. deamido-NAD+:ammonia ligase (AMP-forming) (rxn00138_c0), EC 6.3.5.1
   ATP + NH3 + Deamido-NAD -> PPi + 2 H+ + AMP + NAD  (cytosol)
   Genes: CP022479_1_2539
   KEGG R00189; MetaNetX MNXR101897

2. Deamido-NAD+:L-glutamine amido-ligase (AMP-forming) (rxn00190_c0), EC 6.3.5.1
   H2O + ATP + L-Glutamine + Deamido-NAD -> PPi + 2 H+ + L-Glutamate + AMP + NAD  (cytosol)
   Genes: CP022479_1_2539
   KEGG R00257; MetaNetX MNXR97678

3. L-Aspartic acid:oxygen oxidoreductase (deaminating) (rxn00262_c0), EC 1.4.3.16
   H2O + O2 + L-Aspartate -> H2O2 + NH3 + Oxaloacetate  (cytosol)
   Genes: CP022479_1_1088
   KEGG R00357; MetaNetX MNXR96088

4. L-aspartate:oxygen oxidoreductase (rxn00338_c0), EC 1.4.3.16
   O2 + L-Aspartate -> H+ + H2O2 + Iminoaspartate  (cytosol)
   Genes: CP022479_1_1088
   KEGG R00481; MetaNetX MNXR96094

5. L-aspartate : fumarate oxidoreductase (deaminating) (rxn08168_c0), EC 1.4.3.16
   L-Aspartate + Fumarate -> H+ + Succinate + Iminoaspartate  (cytosol)
   Genes: CP022479_1_1088